Benzoate degradation in Mycobacterium avium subsp paratuberculosis MAP4
Subsystem of AGORA2 Mycobacterium avium subsp paratuberculosis MAP4, a genome-scale metabolic model of Mycobacterium avium subsp paratuberculosis MAP4, version 2.01. It holds 4 reactions and 11 genes.
Reactions are grouped by the subsystem they have in other AGORA2 strains.

- Muconolactone <=> 5-Oxo-4,5-dihydrofuran-2-acetate in the cytoplasm. 2-Oxo-2,5-dihydrofuran-5-acetate delta3-delat2-isomerase (EC 5.3.3.4), encoded by MAP4_RS08490. MetaNetX MNXR3657.
- Protocatechuate + O2 => 3-Carboxy-cis,cis-muconate + 2 H+ in the cytoplasm. protocatechuate 3,4-dioxygenase (EC 1.13.11.3), encoded by MAP4_RS05410 or MAP4_RS05405. MetaNetX MNXR4119.
- 2-Carboxy-2,5-dihydro-5-oxofuran-2-acetate <=> 3-Carboxy-cis,cis-muconate + H+ in the cytoplasm. 2-Carboxy-2,5-dihydro-5-oxofuran-2-acetate lyase (decyclizing) (EC 5.5.1.2), encoded by MAP4_RS05415. MetaNetX MNXR3655.
- 2-Carboxy-2,5-dihydro-5-oxofuran-2-acetate + H+ => 5-Oxo-4,5-dihydrofuran-2-acetate + CO2 in the cytoplasm. 4-carboxymuconolactone decarboxylase (EC 4.1.1.44), encoded by MAP4_RS15505 or WP_003872991.1 or WP_009974886.1 or WP_003879295.1 or WP_003876001.1 or MAP4_RS05095 or WP_003877736.1. MetaNetX MNXR228.

Genes: MAP4_RS08490, MAP4_RS05410, MAP4_RS05405, MAP4_RS15505, WP_003872991.1, WP_009974886.1, WP_003879295.1, WP_003876001.1, MAP4_RS05095, WP_003877736.1, MAP4_RS05415